Exchange/demand reaction in Acinetobacter radioresistens SK82
Subsystem of AGORA2 Acinetobacter radioresistens SK82, a genome-scale metabolic model of Acinetobacter radioresistens SK82, version 2.01. It holds 135 reactions and 117 genes.

1. Demand for ATP, Cytosolic (DM_atp_c_)
   ATP + H2O => ADP + H+ + phosphate  (cytosol)

2. DNA replication (dreplication)
   => DNA replication  (cytosol)
   Genes: unknown gene and (ACIRA0001_RS06280 or ACIRA0001_RS00200) and ACIRA0001_RS12960 and unknown gene and (WP_005016677.1 or ACIRA0001_RS15370) and ACIRA0001_RS12060 and unknown gene and ACIRA0001_RS09735 and ACIRA0001_RS14445 and ACIRA0001_RS02855 and (ACIRA0001_RS06840 or ACIRA0001_RS12965) and ACIRA0001_RS14070 and ACIRA0001_RS02850 and unknown gene and (WP_005405362.1 or ACIRA0001_RS12950) and ACIRA0001_RS02910 and ACIRA0001_RS08040 and ACIRA0001_RS02920 and unknown gene and (ACIRA0001_RS04010 or WP_005108942.1 or ACIRA0001_RS13940 or WP_005015773.1 or WP_005016322.1) and ACIRA0001_RS05655 and ACIRA0001_RS10950 and (WP_005019251.1 or ACIRA0001_RS11175)

3. Protein biosynthesis (pbiosynthesis)
   => Protein biosynthesis  (cytosol)
   Genes: ACIRA0001_RS08630 and ACIRA0001_RS14060 and ACIRA0001_RS02775 and ACIRA0001_RS08610 and ACIRA0001_RS03830 and ACIRA0001_RS10045 and ACIRA0001_RS08680 and ACIRA0001_RS04125 and ACIRA0001_RS13615 and ACIRA0001_RS10430 and ACIRA0001_RS07190 and ACIRA0001_RS07860 and ACIRA0001_RS08640 and ACIRA0001_RS08625 and ACIRA0001_RS12875 and ACIRA0001_RS08645 and unknown gene and ACIRA0001_RS08685 and ACIRA0001_RS08865 and ACIRA0001_RS12580 and ACIRA0001_RS12900 and ACIRA0001_RS08870 and ACIRA0001_RS02770 and ACIRA0001_RS08600 and ACIRA0001_RS08585 and ACIRA0001_RS03770 and ACIRA0001_RS05410 and ACIRA0001_RS12970 and ACIRA0001_RS14895 and unknown gene and ACIRA0001_RS03560 and ACIRA0001_RS07865 and ACIRA0001_RS07200 and ACIRA0001_RS04445 and ACIRA0001_RS08565 and ACIRA0001_RS13630 and ACIRA0001_RS03840 and ACIRA0001_RS08635 and (ACIRA0001_RS15675 or ACIRA0001_RS00580) and ACIRA0001_RS02825 and ACIRA0001_RS00760 and ACIRA0001_RS07055 and ACIRA0001_RS08675 and ACIRA0001_RS10640 and ACIRA0001_RS08080 and ACIRA0001_RS01565 and ACIRA0001_RS13575 and ACIRA0001_RS08670 and ACIRA0001_RS13670 and (ACIRA0001_RS00035 or WP_005017623.1) and ACIRA0001_RS08665 and ACIRA0001_RS08615 and ACIRA0001_RS15325 and ACIRA0001_RS08650 and ACIRA0001_RS03565 and ACIRA0001_RS08620 and ACIRA0001_RS10040 and ACIRA0001_RS08580 and ACIRA0001_RS08655 and ACIRA0001_RS08700 and ACIRA0001_RS03825 and ACIRA0001_RS14125 and ACIRA0001_RS15320 and ACIRA0001_RS13610 and ACIRA0001_RS08690 and ACIRA0001_RS10415 and ACIRA0001_RS07195 and ACIRA0001_RS08695 and ACIRA0001_RS08590 and ACIRA0001_RS03570 and ACIRA0001_RS08575 and ACIRA0001_RS10035 and ACIRA0001_RS08605 and ACIRA0001_RS15050 and ACIRA0001_RS13635 and ACIRA0001_RS07945 and ACIRA0001_RS08660

4. RNA transcription (rtranscription)
   => RNA transcription  (cytosol)
   Genes: ACIRA0001_RS10055 and ACIRA0001_RS08570 and ACIRA0001_RS06600 and (ACIRA0001_RS03910 or rpoD) and unknown gene and (ACIRA0001_RS12975 or WP_005017526.1) and ACIRA0001_RS10420 and (rnc or ACIRA0001_RS13325) and ACIRA0001_RS01830 and ACIRA0001_RS10050 and ACIRA0001_RS08185 and unknown genes

Boundary reactions, cytosol, leaves the system: 4-Hydroxy-benzyl alcohol; 5-deoxyribose; S-Adenosyl-4-methylthio-2-oxobutanoate; Sodium; Biotin; 5-Deoxyadenosine; KDO(2)-lipid IV(A) with laurate; [ThiS protein].

Boundary reactions, extracellular space, both ways: 2-Hydroxyphenylacetate; 4-Aminobutanoate; 7-Aminoclonazepam; chenodeoxycholate; Malonate; L-cysteate(1-); Acetate; Acetoacetate; Acetaldehyde; D-alanine; L-alanine; L-alanyl-L-aspartate; L-alanyl-L-glutamine; L-alanyl-L-glutamate; L-alanylglycine; L-alanyl-L-histidine; L-alanyl-L-leucine; L-alanyl-L-threonine; Allantoin; 7-Amino Nitrozepam; L-asparagine; L-aspartate; Butyrate; butanesulfonate; calcium(2+); Cadmium; L-cysteinylglycine; Chloramphenicol; Choline; Cholate; Chloride; Carbon dioxide; Co2+; Cu2+; Clonazepam; deoxycholic acid; glycochenodeoxycholate; Ethanolamine; ethanesulfonate; Ethanol; Fe2+; Fe3+; Ferrichrome; Fumarate; glycocholate; L-glutamine; L-glutamate; Glycine; Glycyl-L-asparagine; Glycyl-L-aspartate; Gly-Cys; Glycyl-L-glutamine; Glycyl-L-glutamate; Glycylleucine; Glycyl-L-methionine; Glycylphenylalanine; Glycylproline; Glycyl-L-tyrosine; proton; Water; Hexadecanoate (n-C16:0); hexanesulfonate; Hg2+; L-histidine; Hypoxanthine; L-isoleucine; Isethionic acid; potassium; D-lactate; L-lactate; L-leucine; L-lysine; L-malate; methanol; D-Methionine; L-methionine; L-methionyl-L-alanine; L-methionine-R-sulfoxide; L-Methionine Sulfoxide; magnesium; Mn2+; 3-(n-Morpholino)Propanesulfonic Acid; Menaquinone 8; methanesulfonate; Sodium; Nicotinate; Nitrosochloramphenicol; Ammonium; Nitrite; Nitrate; Nitrazepam, Benzalin, Neozepam; O2; octadecanoate (n-C18:0); oxalate(2-); Lead; L-phenylalanine; Protoheme; hydrogenphosphate; Pimelate; (R)-Pantothenate; Diphosphate; L-proline; D-serine; L-serine; sulfate; Spermidine; Succinate; sulfoacetate; Taurine; taurocholate; taurochenodeoxycholate; Taurodeoxycholic acid; L-tryptophan; thiosulfate(2-); tetradecanoate (n-C14:0); L-tyrosine; uracil; L-valine; Xanthine; Zinc.

Boundary reactions, cytosol, both ways: Produced biomass; Sulfur; Thiocarboxy-[ThiS protein].

Genes: ACIRA0001_RS06280, ACIRA0001_RS00200, ACIRA0001_RS12960, WP_005016677.1, ACIRA0001_RS15370, ACIRA0001_RS12060, ACIRA0001_RS09735, ACIRA0001_RS14445, ACIRA0001_RS02855, ACIRA0001_RS06840, ACIRA0001_RS12965, ACIRA0001_RS14070, ACIRA0001_RS02850, WP_005405362.1, ACIRA0001_RS12950, ACIRA0001_RS02910, ACIRA0001_RS08040, ACIRA0001_RS02920, ACIRA0001_RS04010, WP_005108942.1, ACIRA0001_RS13940, WP_005015773.1, WP_005016322.1, ACIRA0001_RS05655, ACIRA0001_RS10950, WP_005019251.1, ACIRA0001_RS11175, ACIRA0001_RS08630, ACIRA0001_RS14060, ACIRA0001_RS02775, ACIRA0001_RS08610, ACIRA0001_RS03830, ACIRA0001_RS10045, ACIRA0001_RS08680, ACIRA0001_RS04125, ACIRA0001_RS13615, ACIRA0001_RS10430, ACIRA0001_RS07190, ACIRA0001_RS07860, ACIRA0001_RS08640, ACIRA0001_RS08625, ACIRA0001_RS12875, ACIRA0001_RS08645, ACIRA0001_RS08685, ACIRA0001_RS08865, ACIRA0001_RS12580, ACIRA0001_RS12900, ACIRA0001_RS08870, ACIRA0001_RS02770, ACIRA0001_RS08600, ACIRA0001_RS08585, ACIRA0001_RS03770, ACIRA0001_RS05410, ACIRA0001_RS12970, ACIRA0001_RS14895, ACIRA0001_RS03560, ACIRA0001_RS07865, ACIRA0001_RS07200, ACIRA0001_RS04445, ACIRA0001_RS08565, ACIRA0001_RS13630, ACIRA0001_RS03840, ACIRA0001_RS08635, ACIRA0001_RS15675, ACIRA0001_RS00580, ACIRA0001_RS02825, ACIRA0001_RS00760, ACIRA0001_RS07055, ACIRA0001_RS08675, ACIRA0001_RS10640, ACIRA0001_RS08080, ACIRA0001_RS01565, ACIRA0001_RS13575, ACIRA0001_RS08670, ACIRA0001_RS13670, ACIRA0001_RS00035, WP_005017623.1, ACIRA0001_RS08665, ACIRA0001_RS08615, ACIRA0001_RS15325, ACIRA0001_RS08650, ACIRA0001_RS03565, ACIRA0001_RS08620, ACIRA0001_RS10040, ACIRA0001_RS08580, ACIRA0001_RS08655, ACIRA0001_RS08700, ACIRA0001_RS03825, ACIRA0001_RS14125, ACIRA0001_RS15320, ACIRA0001_RS13610, ACIRA0001_RS08690, ACIRA0001_RS10415, ACIRA0001_RS07195, ACIRA0001_RS08695, ACIRA0001_RS08590, ACIRA0001_RS03570, ACIRA0001_RS08575, ACIRA0001_RS10035, ACIRA0001_RS08605, ACIRA0001_RS15050, ACIRA0001_RS13635, ACIRA0001_RS07945, ACIRA0001_RS08660, ACIRA0001_RS10055, ACIRA0001_RS08570, ACIRA0001_RS06600, ACIRA0001_RS03910, rpoD, ACIRA0001_RS12975, WP_005017526.1, ACIRA0001_RS10420, rnc, ACIRA0001_RS13325, ACIRA0001_RS01830, ACIRA0001_RS10050, ACIRA0001_RS08185